A KEGG organism pathway
Organism: Gimesia alba (Prokaryotes > Bacteria > Planctomycetota > Gimesia)
Genes are placed on KEGG's reference pathway by orthology. The organism may not use every step.
Only part of this genome's gene assignments is listed here. (part 1 of 2)

[Reaction sequence 1]
(1) Pyruvate <=> (S)-2-Acetolactate. (S)-2-Acetolactate + CO2 <=> 2 Pyruvate (R00226, EC 2.2.1.6). Catalysed by acetolactate synthase I/II/III large subunit: ilvG (Pan241w_57120); acetolactate synthase I/III small subunit: ilvH (Pan241w_30650).
(2) (S)-2-Acetolactate <=> 3-Hydroxy-3-methyl-2-oxobutanoic acid (R05071, EC 1.1.1.86). Catalysed by ketol-acid reductoisomerase: ilvC (Pan241w_30660).
(3) 3-Hydroxy-3-methyl-2-oxobutanoic acid <=> (R)-2,3-Dihydroxy-3-methylbutanoate. (R)-2,3-Dihydroxy-3-methylbutanoate + NADP+ <=> 3-Hydroxy-3-methyl-2-oxobutanoic acid + NADPH + H+ (R04440, EC 1.1.1.86). Catalysed by ketol-acid reductoisomerase: ilvC.
- Alternative to steps 2-3: (S)-2-Acetolactate => (R)-2,3-Dihydroxy-3-methylbutanoate. (R)-2,3-Dihydroxy-3-methylbutanoate + NADP+ <=> (S)-2-Acetolactate + NADPH + H+ (R04439, EC 1.1.1.86). Catalysed by ketol-acid reductoisomerase: ilvC.
(4) (R)-2,3-Dihydroxy-3-methylbutanoate <=> 3-Methyl-2-oxobutanoic acid. (R)-2,3-Dihydroxy-3-methylbutanoate <=> 3-Methyl-2-oxobutanoic acid + H2O (R04441, EC 4.2.1.9). Catalysed by dihydroxy-acid dehydratase: ilvD_1 (Pan241w_34560), ilvD_2 (Pan241w_55250).
(5) 3-Methyl-2-oxobutanoic acid <=> L-Valine. L-Valine + 2-Oxoglutarate <=> 3-Methyl-2-oxobutanoic acid + L-Glutamate (R01214, EC 2.6.1.42). Catalysed by branched-chain amino acid aminotransferase: ilvE_1 (Pan241w_02670), ilvE_2 (Pan241w_30090), ilvE_3 (Pan241w_41100).
(6) New starting compound: 2-Oxobutanoate <=> (S)-2-Aceto-2-hydroxybutanoate. Pyruvate + 2-Oxobutanoate <=> (S)-2-Aceto-2-hydroxybutanoate + CO2 (R08648, EC 2.2.1.6). Catalysed by acetolactate synthase I/II/III large subunit: ilvG; acetolactate synthase I/III small subunit: ilvH.
(7) (S)-2-Aceto-2-hydroxybutanoate <=> (R)-3-Hydroxy-3-methyl-2-oxopentanoate (R05069, EC 1.1.1.86). Catalysed by ketol-acid reductoisomerase: ilvC.
(8) (R)-3-Hydroxy-3-methyl-2-oxopentanoate <=> (R)-2,3-Dihydroxy-3-methylpentanoate. (R)-2,3-Dihydroxy-3-methylpentanoate + NADP+ <=> (R)-3-Hydroxy-3-methyl-2-oxopentanoate + NADPH + H+ (R05068, EC 1.1.1.86). Catalysed by ketol-acid reductoisomerase: ilvC.
(9) (R)-2,3-Dihydroxy-3-methylpentanoate <=> (S)-3-Methyl-2-oxopentanoic acid. (R)-2,3-Dihydroxy-3-methylpentanoate <=> (S)-3-Methyl-2-oxopentanoic acid + H2O (R05070, EC 4.2.1.9). Catalysed by dihydroxy-acid dehydratase: ilvD_1, ilvD_2.
(10) (S)-3-Methyl-2-oxopentanoic acid <=> L-Isoleucine. L-Isoleucine + 2-Oxoglutarate <=> (S)-3-Methyl-2-oxopentanoic acid + L-Glutamate (R02199, EC 2.6.1.42). Catalysed by branched-chain amino acid aminotransferase: ilvE_1, ilvE_2, ilvE_3.

[Reaction sequence 2 (genes listed for only part of it)]
(1) L-Aspartate <=> 4-Phospho-L-aspartate. ATP + L-Aspartate <=> ADP + 4-Phospho-L-aspartate (R00480, EC 2.7.2.4). Catalysed by aspartate kinase: lysC (Pan241w_25010).
(2) 4-Phospho-L-aspartate <=> L-Aspartate 4-semialdehyde. L-Aspartate 4-semialdehyde + Orthophosphate + NADP+ <=> 4-Phospho-L-aspartate + NADPH + H+ (R02291, EC 1.2.1.11). Catalysed by aspartate-semialdehyde dehydrogenase: asd2 (Pan241w_23170).
(3) L-Aspartate 4-semialdehyde <=> (2S,4S)-4-Hydroxy-2,3,4,5-tetrahydrodipicolinate. Reaction R10147.
(4) (2S,4S)-4-Hydroxy-2,3,4,5-tetrahydrodipicolinate <=> 2,3,4,5-Tetrahydrodipicolinate. 2,3,4,5-Tetrahydrodipicolinate + NAD+ + H2O <=> (2S,4S)-4-Hydroxy-2,3,4,5-tetrahydrodipicolinate + NADH + H+ (R04198, EC 1.17.1.8). Catalysed by 4-hydroxy-tetrahydrodipicolinate reductase: dapB (Pan241w_05580). Alternatively: 2,3,4,5-Tetrahydrodipicolinate + NADP+ + H2O <=> (2S,4S)-4-Hydroxy-2,3,4,5-tetrahydrodipicolinate + NADPH + H+ (R04199, EC 1.17.1.8). Catalysed by 4-hydroxy-tetrahydrodipicolinate reductase: dapB.
(5) 2,3,4,5-Tetrahydrodipicolinate <=> LL-2,6-Diaminoheptanedioate. LL-2,6-Diaminoheptanedioate + 2-Oxoglutarate <=> 2,3,4,5-Tetrahydrodipicolinate + L-Glutamate + H2O (R07613, EC 2.6.1.83). Catalysed by LL-diaminopimelate aminotransferase: dapL (Pan241w_60860).
(6) LL-2,6-Diaminoheptanedioate <=> meso-2,6-Diaminoheptanedioate (R02735, EC 5.1.1.7). Catalysed by diaminopimelate epimerase: dapF (Pan241w_56360).
(7) meso-2,6-Diaminoheptanedioate <=> L-Lysine. meso-2,6-Diaminoheptanedioate <=> L-Lysine + CO2 (R00451, EC 4.1.1.20). Catalysed by diaminopimelate decarboxylase: lysA (Pan241w_23160).

[Reaction sequence 3]
(1) Phosphoenolpyruvate + D-Erythrose 4-phosphate <=> 2-Dehydro-3-deoxy-D-arabino-heptonate 7-phosphate. Phosphoenolpyruvate + D-Erythrose 4-phosphate + H2O <=> 2-Dehydro-3-deoxy-D-arabino-heptonate 7-phosphate + Orthophosphate (R01826, EC 2.5.1.54). Catalysed by 3-deoxy-7-phosphoheptulonate synthase: aroF_1 (Pan241w_01000); 3-deoxy-7-phosphoheptulonate synthase: aroF_2 (Pan241w_39120).
(2) 2-Dehydro-3-deoxy-D-arabino-heptonate 7-phosphate <=> 3-Dehydroquinate. 2-Dehydro-3-deoxy-D-arabino-heptonate 7-phosphate <=> 3-Dehydroquinate + Orthophosphate (R03083, EC 4.2.3.4). Catalysed by 3-dehydroquinate synthase: aroB (Pan241w_47860).
(3) 3-Dehydroquinate <=> 3-Dehydroshikimate. 3-Dehydroquinate <=> 3-Dehydroshikimate + H2O (R03084, EC 4.2.1.10). Catalysed by 3-dehydroquinate dehydratase / shikimate dehydrogenase: aroE_1 (Pan241w_03450), aroE_2 (Pan241w_10650).
(4) 3-Dehydroshikimate <=> Shikimate. Shikimate + NADP+ <=> 3-Dehydroshikimate + NADPH + H+ (R02413, EC 1.1.1.25). Catalysed by 3-dehydroquinate dehydratase / shikimate dehydrogenase: aroE_1, aroE_2.
(5) Shikimate <=> Shikimate 3-phosphate. ATP + Shikimate <=> ADP + Shikimate 3-phosphate (R02412, EC 2.7.1.71). Catalysed by shikimate kinase: aroK_1 (Pan241w_01010), aroK_2 (Pan241w_10660).
(6) Shikimate 3-phosphate <=> 5-O-(1-Carboxyvinyl)-3-phosphoshikimate. Phosphoenolpyruvate + Shikimate 3-phosphate <=> Orthophosphate + 5-O-(1-Carboxyvinyl)-3-phosphoshikimate (R03460, EC 2.5.1.19). Catalysed by 3-phosphoshikimate 1-carboxyvinyltransferase: aroA (Pan241w_42910).
(7) 5-O-(1-Carboxyvinyl)-3-phosphoshikimate <=> Chorismate. 5-O-(1-Carboxyvinyl)-3-phosphoshikimate <=> Chorismate + Orthophosphate (R01714, EC 4.2.3.5). Catalysed by chorismate synthase: aroC (Pan241w_49360).

[Reaction sequence 4]
(1) 3-Methyl-2-oxobutanoic acid + Acetyl-CoA <=> alpha-Isopropylmalate. alpha-Isopropylmalate + CoA <=> Acetyl-CoA + 3-Methyl-2-oxobutanoic acid + H2O (R01213, EC 2.3.3.13). Catalysed by 2-isopropylmalate synthase: leuA_1 (Pan241w_21260), leuA_2 (Pan241w_36680), leuA_3 (Pan241w_40600).
(2) alpha-Isopropylmalate <=> (2R,3S)-3-Isopropylmalate. alpha-Isopropylmalate <=> 2-Isopropylmaleate + H2O (R03968, EC 4.2.1.33). Catalysed by 3-isopropylmalate/(R)-2-methylmalate dehydratase large subunit: leuC (Pan241w_31310); 3-isopropylmalate/(R)-2-methylmalate dehydratase small subunit: leuD (Pan241w_31320). Then: (2R,3S)-3-Isopropylmalate <=> 2-Isopropylmaleate + H2O (R04001, EC 4.2.1.33). Catalysed by 3-isopropylmalate/(R)-2-methylmalate dehydratase large subunit: leuC; 3-isopropylmalate/(R)-2-methylmalate dehydratase small subunit: leuD.
(3) (2R,3S)-3-Isopropylmalate => 4-Methyl-2-oxopentanoate. (2R,3S)-3-Isopropylmalate + NAD+ <=> (2S)-2-Isopropyl-3-oxosuccinate + NADH + H+ (R04426, EC 1.1.1.85). Catalysed by 3-isopropylmalate dehydrogenase: leuB (Pan241w_30440). Then: 4-Methyl-2-oxopentanoate + CO2 <=> (2S)-2-Isopropyl-3-oxosuccinate (R01652). Non-enzymatic.

[Reaction sequence 5 (genes listed for only part of it)]
(1) Ammonia <=> L-Glutamine. ATP + L-Glutamate + Ammonia <=> ADP + Orthophosphate + L-Glutamine (R00253, EC 6.3.1.2). Catalysed by glutamine synthetase: glnA_1 (Pan241w_06110), glnA_2 (Pan241w_07900), glnA_3 (Pan241w_40760).
(2) L-Glutamine <=> Carbamoyl phosphate. 2 ATP + L-Glutamine + HCO3- + H2O <=> 2 ADP + Orthophosphate + L-Glutamate + Carbamoyl phosphate (R00575, EC 6.3.5.5). Catalysed by carbamoyl-phosphate synthase large subunit: carB (Pan241w_57250); carbamoyl-phosphate synthase small subunit: carA (Pan241w_14460).
(3) Carbamoyl phosphate <=> L-Citrulline. Carbamoyl phosphate + L-Ornithine <=> Orthophosphate + L-Citrulline (R01398, EC 2.1.3.3). Catalysed by ornithine carbamoyltransferase: argF (Pan241w_44070).
(4) L-Citrulline <=> N-(L-Arginino)succinate. ATP + L-Citrulline + L-Aspartate <=> AMP + Diphosphate + N-(L-Arginino)succinate (R01954, EC 6.3.4.5). Catalysed by argininosuccinate synthase: argG (Pan241w_04780).
(5) N-(L-Arginino)succinate <=> L-Arginine. Reaction R01086.
(6) L-Arginine <=> CO2 + Ammonia. Reaction R13308.

[Reaction sequence 6 (genes listed for only part of it)]
(1) D-Glucose 1-phosphate <=> dTDP-glucose. dTTP + D-Glucose 1-phosphate <=> Diphosphate + dTDP-glucose (R02328, EC 2.7.7.24). Catalysed by glucose-1-phosphate thymidylyltransferase: rmlA2 (Pan241w_31420).
(2) dTDP-glucose <=> dTDP-4-oxo-6-deoxy-D-glucose. dTDP-glucose <=> dTDP-4-oxo-6-deoxy-D-glucose + H2O (R06513, EC 4.2.1.46). Catalysed by dTDP-glucose 4,6-dehydratase: rfbB_2 (Pan241w_25350).
(3) dTDP-4-oxo-6-deoxy-D-glucose <=> dTDP-4-dehydro-beta-L-rhamnose (R06514, EC 5.1.3.13). Catalysed by dTDP-4-dehydrorhamnose 3,5-epimerase: rmlC (Pan241w_36500).
(4) dTDP-4-dehydro-beta-L-rhamnose <=> dTDP-L-rhamnose. Reaction R02777.

[Reaction sequence 7]
(1) L-Serine <=> O-Acetyl-L-serine. L-Serine + Acetyl-CoA <=> O-Acetyl-L-serine + CoA (R00586, EC 2.3.1.30). Catalysed by serine O-acetyltransferase: cysE_1 (Pan241w_32070), cysE_2 (Pan241w_55380).
(2) O-Acetyl-L-serine + Hydrogen sulfide <=> L-Cysteine. O-Acetyl-L-serine + Hydrogen sulfide <=> L-Cysteine + Acetate (R00897, EC 2.5.1.47). Catalysed by cysteine synthase: cysK (Pan241w_59560).

[Reaction sequence 8 (genes listed for only part of it)]
(1) 5-Phospho-alpha-D-ribose 1-diphosphate <=> 1-(5-Phospho-D-ribosyl)-ATP. 1-(5-Phospho-D-ribosyl)-ATP + Diphosphate <=> ATP + 5-Phospho-alpha-D-ribose 1-diphosphate (R01071, EC 2.4.2.17). Catalysed by ATP phosphoribosyltransferase: hisG (Pan241w_46600).
(2) 1-(5-Phospho-D-ribosyl)-ATP <=> Phosphoribosyl-AMP. Reaction R04035.
(3) Phosphoribosyl-AMP <=> 5-(5-Phospho-D-ribosylaminoformimino)-1-(5-phosphoribosyl)-imidazole-4-carboxamide. Reaction R04037.
(4) 5-(5-Phospho-D-ribosylaminoformimino)-1-(5-phosphoribosyl)-imidazole-4-carboxamide <=> N-(5'-Phospho-D-1'-ribulosylformimino)-5-amino-1-(5''-phospho-D-ribosyl)-4-imidazolecarboxamide (R04640, EC 5.3.1.16). Catalysed by phosphoribosylformimino-5-aminoimidazole carboxamide ribotide isomerase: hisA_1 (Pan241w_08500), hisA_2 (Pan241w_10690).
(5) N-(5'-Phospho-D-1'-ribulosylformimino)-5-amino-1-(5''-phospho-D-ribosyl)-4-imidazolecarboxamide <=> D-erythro-1-(Imidazol-4-yl)glycerol 3-phosphate. N-(5'-Phospho-D-1'-ribulosylformimino)-5-amino-1-(5''-phospho-D-ribosyl)-4-imidazolecarboxamide + L-Glutamine <=> D-erythro-1-(Imidazol-4-yl)glycerol 3-phosphate + 1-(5'-Phosphoribosyl)-5-amino-4-imidazolecarboxamide + L-Glutamate (R04558, EC 4.3.2.10). Catalysed by imidazole glycerol-phosphate synthase subunit HisF: hisF (Pan241w_02400); imidazole glycerol-phosphate synthase subunit HisH: hisH1 (Pan241w_10680).
(6) D-erythro-1-(Imidazol-4-yl)glycerol 3-phosphate <=> 3-(Imidazol-4-yl)-2-oxopropyl phosphate. D-erythro-1-(Imidazol-4-yl)glycerol 3-phosphate <=> 3-(Imidazol-4-yl)-2-oxopropyl phosphate + H2O (R03457, EC 4.2.1.19). Catalysed by imidazoleglycerol-phosphate dehydratase: hisB (Pan241w_07240).
(7) 3-(Imidazol-4-yl)-2-oxopropyl phosphate <=> L-Histidinol phosphate. L-Histidinol phosphate + 2-Oxoglutarate <=> 3-(Imidazol-4-yl)-2-oxopropyl phosphate + L-Glutamate (R03243, EC 2.6.1.9). Catalysed by histidinol-phosphate aminotransferase: hisC (Pan241w_07230).
(8) L-Histidinol phosphate <=> L-Histidinol. L-Histidinol phosphate + H2O <=> L-Histidinol + Orthophosphate (R03013, EC 3.1.3.15). Catalysed by histidinol-phosphatase: hisN_2 (Pan241w_25210).
(9) L-Histidinol <=> L-Histidinal. L-Histidinol + NAD+ <=> L-Histidinal + NADH + H+ (R03012, EC 1.1.1.23). Catalysed by histidinol dehydrogenase: hisD (Pan241w_23040).
(10) L-Histidinal <=> L-Histidine. L-Histidinal + H2O + NAD+ <=> L-Histidine + NADH + H+ (R01163, EC 1.1.1.23). Catalysed by histidinol dehydrogenase: hisD.

[Reaction sequence 9 (genes listed for only part of it)]
(1) L-Glutamate <=> L-Glutamyl-tRNA(Glu). Reaction R05578.
(2) L-Glutamyl-tRNA(Glu) <=> (S)-4-Amino-5-oxopentanoate. L-Glutamyl-tRNA(Glu) + NADPH + H+ <=> (S)-4-Amino-5-oxopentanoate + tRNA(Glu) + NADP+ (R04109, EC 1.2.1.70). Catalysed by glutamyl-tRNA reductase: hemA (Pan241w_21500).
(3) (S)-4-Amino-5-oxopentanoate <=> 5-Aminolevulinate. 5-Aminolevulinate <=> (S)-4-Amino-5-oxopentanoate (R02272, EC 5.4.3.8). Catalysed by glutamate-1-semialdehyde 2,1-aminomutase: hemL_1 (Pan241w_42590), kat (Pan241w_44950), hemL_2 (Pan241w_46760).
(4) 5-Aminolevulinate <=> Porphobilinogen. 2 5-Aminolevulinate <=> Porphobilinogen + 2 H2O (R00036, EC 4.2.1.24). Catalysed by porphobilinogen synthase: hemB (Pan241w_44090).
(5) Porphobilinogen <=> Hydroxymethylbilane. 4 Porphobilinogen + H2O <=> Hydroxymethylbilane + 4 Ammonia (R00084, EC 2.5.1.61). Catalysed by hydroxymethylbilane synthase: hemC (Pan241w_55180).
(6) Hydroxymethylbilane <=> Uroporphyrinogen III. Hydroxymethylbilane <=> Uroporphyrinogen III + H2O (R03165, EC 4.2.1.75). Catalysed by uroporphyrinogen III methyltransferase / synthase: nasF (Pan241w_54770).
(7) Uroporphyrinogen III <=> Coproporphyrinogen III. Uroporphyrinogen III <=> Coproporphyrinogen III + 4 CO2 (R03197, EC 4.1.1.37). Catalysed by uroporphyrinogen decarboxylase: hemE (Pan241w_24160).
(8) Coproporphyrinogen III <=> Protoporphyrinogen IX. Reaction R03220 or R06895.
(9) Protoporphyrinogen IX <=> Protoporphyrin. Protoporphyrinogen IX + 3 Oxygen <=> Protoporphyrin + 3 Hydrogen peroxide (R03222, EC 1.3.3.4). Catalysed by protoporphyrinogen/coproporphyrinogen III oxidase: hemY (Pan241w_24170).
(10) Protoporphyrin <=> Heme. Protoporphyrin + Fe2+ <=> Heme + 2 H+ (R00310, EC 4.98.1.1). Catalysed by protoporphyrin/coproporphyrin ferrochelatase: hemH (Pan241w_14970).

[Reaction sequence 10 (genes listed for only part of it)]
(1) D-Glyceraldehyde 3-phosphate + Pyruvate <=> 1-Deoxy-D-xylulose 5-phosphate. Pyruvate + D-Glyceraldehyde 3-phosphate <=> 1-Deoxy-D-xylulose 5-phosphate + CO2 (R05636, EC 2.2.1.7). Catalysed by 1-deoxy-D-xylulose-5-phosphate synthase: dxs_1 (Pan241w_13930).
(2) 1-Deoxy-D-xylulose 5-phosphate <=> 2-C-Methyl-D-erythritol 4-phosphate. 2-C-Methyl-D-erythritol 4-phosphate + NADP+ <=> 1-Deoxy-D-xylulose 5-phosphate + NADPH + H+ (R05688, EC 1.1.1.267). Catalysed by 1-deoxy-D-xylulose-5-phosphate reductoisomerase: dxr (Pan241w_50440).
(3) 2-C-Methyl-D-erythritol 4-phosphate <=> 4-(Cytidine 5'-diphospho)-2-C-methyl-D-erythritol. 2-C-Methyl-D-erythritol 4-phosphate + CTP <=> 4-(Cytidine 5'-diphospho)-2-C-methyl-D-erythritol + Diphosphate (R05633, EC 2.7.7.60). Catalysed by 2-C-methyl-D-erythritol 4-phosphate cytidylyltransferase: ispD (Pan241w_55270).
(4) 4-(Cytidine 5'-diphospho)-2-C-methyl-D-erythritol <=> 2-Phospho-4-(cytidine 5'-diphospho)-2-C-methyl-D-erythritol. 4-(Cytidine 5'-diphospho)-2-C-methyl-D-erythritol + ATP <=> 2-Phospho-4-(cytidine 5'-diphospho)-2-C-methyl-D-erythritol + ADP (R05634, EC 2.7.1.148). Catalysed by 4-diphosphocytidyl-2-C-methyl-D-erythritol kinase: ispE (Pan241w_46250).
(5) 2-Phospho-4-(cytidine 5'-diphospho)-2-C-methyl-D-erythritol <=> 2-C-Methyl-D-erythritol 2,4-cyclodiphosphate. 2-Phospho-4-(cytidine 5'-diphospho)-2-C-methyl-D-erythritol <=> 2-C-Methyl-D-erythritol 2,4-cyclodiphosphate + CMP (R05637, EC 4.6.1.12). Catalysed by 2-C-methyl-D-erythritol 2,4-cyclodiphosphate synthase: ispF (Pan241w_10460).
(6) 2-C-Methyl-D-erythritol 2,4-cyclodiphosphate <=> 1-Hydroxy-2-methyl-2-butenyl 4-diphosphate. 2-C-Methyl-D-erythritol 2,4-cyclodiphosphate + 2 Reduced ferredoxin <=> 1-Hydroxy-2-methyl-2-butenyl 4-diphosphate + H2O + 2 Oxidized ferredoxin (R08689, EC 1.17.7.1). Catalysed by (E)-4-hydroxy-3-methylbut-2-enyl-diphosphate synthase: ispG (Pan241w_51730). Alternatively: 1-Hydroxy-2-methyl-2-butenyl 4-diphosphate + H2O + Oxidized flavodoxin <=> 2-C-Methyl-D-erythritol 2,4-cyclodiphosphate + Reduced flavodoxin (R10859, EC 1.17.7.3). Catalysed by (E)-4-hydroxy-3-methylbut-2-enyl-diphosphate synthase: ispG.
(7) 1-Hydroxy-2-methyl-2-butenyl 4-diphosphate <=> Isopentenyl diphosphate. 1-Hydroxy-2-methyl-2-butenyl 4-diphosphate + 2 Reduced ferredoxin + 2 H+ <=> Isopentenyl diphosphate + 2 Oxidized ferredoxin + H2O (R05884, EC 1.17.7.4). Catalysed by 4-hydroxy-3-methylbut-2-en-1-yl diphosphate reductase: ispH (Pan241w_45160).
(8) Isopentenyl diphosphate <=> Dimethylallyl diphosphate. Reaction R01123.

[Reaction sequence 11 (genes listed for only part of it)]
(1) GTP <=> 2,5-Diamino-6-(5-phospho-D-ribosylamino)pyrimidin-4(3H)-one. GTP + 4 H2O <=> Formate + 2,5-Diamino-6-(5-phospho-D-ribosylamino)pyrimidin-4(3H)-one + 2 Orthophosphate (R00425, EC 3.5.4.25). Catalysed by 3,4-dihydroxy 2-butanone 4-phosphate synthase / GTP cyclohydrolase II: ribBA (Pan241w_12830).
(2) 2,5-Diamino-6-(5-phospho-D-ribosylamino)pyrimidin-4(3H)-one <=> 5-Amino-6-(5'-phosphoribosylamino)uracil. 2,5-Diamino-6-(5-phospho-D-ribosylamino)pyrimidin-4(3H)-one + H2O <=> 5-Amino-6-(5'-phosphoribosylamino)uracil + Ammonia (R03459, EC 3.5.4.26). Catalysed by diaminohydroxyphosphoribosylaminopyrimidine deaminase / 5-amino-6-(5-phosphoribosylamino)uracil reductase: ribD (Pan241w_59590).
(3) 5-Amino-6-(5'-phosphoribosylamino)uracil <=> 5-Amino-6-(5'-phospho-D-ribitylamino)uracil. 5-Amino-6-(5'-phospho-D-ribitylamino)uracil + NADP+ <=> 5-Amino-6-(5'-phosphoribosylamino)uracil + NADPH + H+ (R03458, EC 1.1.1.193). Catalysed by diaminohydroxyphosphoribosylaminopyrimidine deaminase / 5-amino-6-(5-phosphoribosylamino)uracil reductase: ribD.
(4) 5-Amino-6-(5'-phospho-D-ribitylamino)uracil <=> 5-Amino-6-(1-D-ribitylamino)uracil. Reaction R07280.
(5) New starting compound: D-Ribulose 5-phosphate <=> L-3,4-Dihydroxybutan-2-one 4-phosphate. D-Ribulose 5-phosphate <=> L-3,4-Dihydroxybutan-2-one 4-phosphate + Formate (R07281, EC 4.1.99.12). Catalysed by 3,4-dihydroxy 2-butanone 4-phosphate synthase / GTP cyclohydrolase II: ribBA.
(6) 5-Amino-6-(1-D-ribitylamino)uracil + L-3,4-Dihydroxybutan-2-one 4-phosphate <=> 6,7-Dimethyl-8-(D-ribityl)lumazine. 5-Amino-6-(1-D-ribitylamino)uracil + L-3,4-Dihydroxybutan-2-one 4-phosphate <=> 6,7-Dimethyl-8-(D-ribityl)lumazine + 2 H2O + Orthophosphate (R04457, EC 2.5.1.78). Catalysed by 6,7-dimethyl-8-ribityllumazine synthase: ribH (Pan241w_40130).
(7) 6,7-Dimethyl-8-(D-ribityl)lumazine <=> Riboflavin. 2 6,7-Dimethyl-8-(D-ribityl)lumazine <=> Riboflavin + 5-Amino-6-(1-D-ribitylamino)uracil (R00066, EC 2.5.1.9). Catalysed by riboflavin synthase: ribE (Pan241w_57630).
(8) Riboflavin <=> FMN. Reaction R00549.
(9) FMN <=> FAD. Reaction R00161.

[Reaction sequence 12 (genes listed for only part of it)]
(1) L-Aspartate <=> 4-Phospho-L-aspartate. Reaction R00480 (lysC), as in step 1 of reaction sequence 2.
(2) 4-Phospho-L-aspartate <=> L-Aspartate 4-semialdehyde. Reaction R02291 (asd2), as in step 2 of reaction sequence 2.
(3) L-Aspartate 4-semialdehyde <=> L-Homoserine. L-Homoserine + NAD+ <=> L-Aspartate 4-semialdehyde + NADH + H+ (R01773, EC 1.1.1.3). Catalysed by homoserine dehydrogenase: hom (Pan241w_04590). Alternatively: L-Homoserine + NADP+ <=> L-Aspartate 4-semialdehyde + NADPH + H+ (R01775, EC 1.1.1.3). Catalysed by homoserine dehydrogenase: hom.
(4) L-Homoserine <=> O-Phospho-L-homoserine. Reaction R01771.
(5) O-Phospho-L-homoserine <=> L-Threonine. O-Phospho-L-homoserine + H2O <=> L-Threonine + Orthophosphate (R01466, EC 4.2.3.1). Catalysed by threonine synthase: thrC_1 (Pan241w_16410), thrC_2 (Pan241w_19160), thrC_3 (Pan241w_59610).

[Reaction sequence 13 (genes listed for only part of it)]
(1) D-Glucose 1-phosphate <=> ADP-glucose. ATP + D-Glucose 1-phosphate <=> Diphosphate + ADP-glucose (R00948, EC 2.7.7.27). Catalysed by glucose-1-phosphate adenylyltransferase: glgC_2 (Pan241w_43420), glgC_3 (Pan241w_47380).
(2) ADP-glucose <=> Amylose. ADP-glucose + Amylose <=> ADP + Amylose (R02421, EC 2.4.1.21). Catalysed by starch synthase: glgA (Pan241w_43310).
(3) Amylose <=> Starch (R02110, EC 2.4.1.18). Catalysed by 1,4-alpha-glucan branching enzyme: glgB (Pan241w_24130).
(4) Starch <=> Maltodextrin. Starch + n H2O <=> (n+1) Maltodextrin (R11261, EC 3.2.1.68). Catalysed by isoamylase: glgX_1 (Pan241w_18540), glgX_2 (Pan241w_34700).
(5) Maltodextrin <=> 1-alpha-D-[(1->4)-alpha-D-Glucosyl](n-1)-alpha-D-glucopyranoside. Reaction R01824.
(6) 1-alpha-D-[(1->4)-alpha-D-Glucosyl](n-1)-alpha-D-glucopyranoside <=> alpha,alpha-Trehalose. 1-alpha-D-[(1->4)-alpha-D-Glucosyl](n-1)-alpha-D-glucopyranoside + H2O <=> alpha,alpha-Trehalose + Maltodextrin (R11256, EC 3.2.1.141). Catalysed by maltooligosyltrehalose trehalohydrolase: treZ (Pan241w_26640).

[Reaction sequence 14 (genes listed for only part of it)]
(1) Acetyl-CoA + Oxaloacetate <=> Citrate. Citrate + CoA <=> Acetyl-CoA + H2O + Oxaloacetate (R00351, EC 2.3.3.1, 2.3.3.5). Catalysed by citrate synthase: citZ_2 (Pan241w_55170); 2-methylcitrate synthase: citZ_1 (Pan241w_47040).
(2) Citrate <=> cis-Aconitate. Citrate <=> cis-Aconitate + H2O (R01325, EC 4.2.1.3). Catalysed by aconitate hydratase A / 2-methylisocitrate dehydratase: acn (Pan241w_13210).
(3) cis-Aconitate <=> Isocitrate. Isocitrate <=> cis-Aconitate + H2O (R01900, EC 4.2.1.3). Catalysed by aconitate hydratase A / 2-methylisocitrate dehydratase: acn.
(4) Isocitrate <=> Glyoxylate. Reaction R00479.
(5) Acetyl-CoA + Glyoxylate => (S)-Malate. Reaction R00472 or R00473 then R10612.
(6) (S)-Malate <=> Oxaloacetate. (S)-Malate + NAD+ <=> Oxaloacetate + NADH + H+ (R00342, EC 1.1.1.37). Catalysed by malate dehydrogenase: mdh (Pan241w_35330).

[Reaction sequence 15 (genes listed for only part of it)]
(1) L-Valine <=> 3-Methyl-2-oxobutanoic acid. Reaction R01214 (ilvE_1, ilvE_2, ilvE_3), as in step 5 of reaction sequence 1.
(2) 3-Methyl-2-oxobutanoic acid <=> 2-Dehydropantoate. 5,10-Methylenetetrahydrofolate + 3-Methyl-2-oxobutanoic acid + H2O <=> Tetrahydrofolate + 2-Dehydropantoate (R01226, EC 2.1.2.11). Catalysed by 3-methyl-2-oxobutanoate hydroxymethyltransferase: panB (Pan241w_24590).
(3) 2-Dehydropantoate <=> (R)-Pantoate. Reaction R02472.
(4) New starting compound: L-Aspartate <=> beta-Alanine. L-Aspartate <=> beta-Alanine + CO2 (R00489, EC 4.1.1.11, 4.1.1.15). Catalysed by aspartate 1-decarboxylase: panD (Pan241w_21460); glutamate decarboxylase: gadB (Pan241w_57150).
(5) (R)-Pantoate + beta-Alanine <=> Pantothenate. ATP + (R)-Pantoate + beta-Alanine <=> AMP + Diphosphate + Pantothenate (R02473, EC 6.3.2.1). Catalysed by pantoate--beta-alanine ligase: panC (Pan241w_11790).

[Reaction sequence 16]
(1) Chorismate <=> Prephenate (R01715, EC 5.4.99.5). Catalysed by chorismate mutase: aroH (Pan241w_12600); chorismate mutase / prephenate dehydratase: pheA (Pan241w_21350).
(2) Prephenate <=> Phenylpyruvate. Prephenate <=> Phenylpyruvate + H2O + CO2 (R01373, EC 4.2.1.51). Catalysed by chorismate mutase / prephenate dehydratase: pheA.
(3) Phenylpyruvate <=> L-Phenylalanine. L-Phenylalanine + 2-Oxoglutarate <=> Phenylpyruvate + L-Glutamate (R00694, EC 2.6.1.9). Catalysed by histidinol-phosphate aminotransferase: hisC.

[Further reactions]
- Geranylgeranyl diphosphate <=> Prephytoene diphosphate. 2 Geranylgeranyl diphosphate <=> Diphosphate + Prephytoene diphosphate (R02065, EC 2.5.1.32). Catalysed by 15-cis-phytoene synthase: crtB_2 (Pan241w_10120).
- Prephytoene diphosphate <=> 15-cis-Phytoene. Prephytoene diphosphate <=> Diphosphate + 15-cis-Phytoene (R04218, EC 2.5.1.32). Catalysed by 15-cis-phytoene synthase: crtB_2.
- Acetyl-CoA <=> Acetoacetyl-CoA. 2 Acetyl-CoA <=> CoA + Acetoacetyl-CoA (R00238, EC 2.3.1.9). Catalysed by acetyl-CoA C-acetyltransferase: thlA (Pan241w_36220).
- (1R,6R)-6-Hydroxy-2-succinylcyclohexa-2,4-diene-1-carboxylate <=> 2-Succinylbenzoate. 2-Succinylbenzoate + H2O <=> (1R,6R)-6-Hydroxy-2-succinylcyclohexa-2,4-diene-1-carboxylate (R04031, EC 4.2.1.113). Catalysed by o-succinylbenzoate synthase: menC (Pan241w_23650).
- Glycolate + Oxygen <=> Glyoxylate + Hydrogen peroxide (R00475, EC 1.1.3.15). Catalysed by glycolate dehydrogenase iron-sulfur subunit: lutA_2 (Pan241w_23760).
- Hydrogen peroxide <=> Oxygen. 2 Hydrogen peroxide <=> Oxygen + 2 H2O (R00009, EC 1.11.1.6). Catalysed by catalase: katA_1 (Pan241w_19670).
- Glyoxylate + L-Glutamate <=> 2-Oxoglutarate + Glycine. Glycine + 2-Oxoglutarate <=> Glyoxylate + L-Glutamate (R00372, EC 2.6.1.44, 2.6.1.-). Catalysed by alanine-glyoxylate transaminase / serine-glyoxylate transaminase / serine-pyruvate transaminase: pucG (Pan241w_48320); 2-aminoadipate transaminase: lysN (Pan241w_58950).
- Glycine <=> L-Serine. 5,10-Methylenetetrahydrofolate + Glycine + H2O <=> Tetrahydrofolate + L-Serine (R00945, EC 2.1.2.1). Catalysed by glycine hydroxymethyltransferase: glyA (Pan241w_23050).
- L-Serine + Glyoxylate <=> Hydroxypyruvate + Glycine (R00588, EC 2.6.1.45). Catalysed by alanine-glyoxylate transaminase / serine-glyoxylate transaminase / serine-pyruvate transaminase: pucG.
- Glycine <=> Ammonia. Glycine + Tetrahydrofolate + NAD+ <=> 5,10-Methylenetetrahydrofolate + Ammonia + CO2 + NADH + H+ (R01221, EC 1.4.1.27). Catalysed by glycine cleavage system P protein (glycine dehydrogenase) subunit 1: gcvPA (Pan241w_13010); dihydrolipoyl dehydrogenase: lpdA (Pan241w_35300), lpd (Pan241w_44620); glycine cleavage system T protein (aminomethyltransferase): gcvT_1 (Pan241w_13790); glycine cleavage system H protein: gcvH_1 (Pan241w_13020), gcvH_2 (Pan241w_46460).
- Demethylmenaquinol <=> Menaquinol. Demethylmenaquinol + S-Adenosyl-L-methionine <=> Menaquinol + S-Adenosyl-L-homocysteine (R09736, EC 2.1.1.163). Catalysed by demethylmenaquinone methyltransferase / 2-methoxy-6-polyprenyl-1,4-benzoquinol methylase: ubiE_1 (Pan241w_10530).
- 2-Methoxy-6-all-trans-polyprenyl-1,4-benzoquinol <=> 5-Methoxy-2-methyl-3-(all-trans-polyprenyl)benzene-1,4-diol. S-Adenosyl-L-methionine + 2-Methoxy-6-all-trans-polyprenyl-1,4-benzoquinol <=> S-Adenosyl-L-homocysteine + 5-Methoxy-2-methyl-3-(all-trans-polyprenyl)benzene-1,4-diol (R09737, EC 2.1.1.201). Catalysed by demethylmenaquinone methyltransferase / 2-methoxy-6-polyprenyl-1,4-benzoquinol methylase: ubiE_1.
- D-Fructose 6-phosphate <=> D-Mannose 6-phosphate. D-Mannose 6-phosphate <=> D-Fructose 6-phosphate (R00772, EC 5.3.1.8). Catalysed by mannose-6-phosphate isomerase: gmuF (Pan241w_22020).
- D-Mannose 6-phosphate <=> D-Mannose 1-phosphate (R01818, EC 5.4.2.8). Catalysed by phosphomannomutase: algC_1 (Pan241w_29550).
- D-Mannose 1-phosphate <=> GDP-mannose. GTP + D-Mannose 1-phosphate <=> Diphosphate + GDP-mannose (R00885, EC 2.7.7.13). Catalysed by mannose-1-phosphate guanylyltransferase: manC (Pan241w_34580).
- Uroporphyrinogen III <=> Precorrin 2. 2 S-Adenosyl-L-methionine + Uroporphyrinogen III <=> 2 S-Adenosyl-L-homocysteine + Precorrin 2 (R03194, EC 2.1.1.107). Catalysed by uroporphyrinogen III methyltransferase / synthase: nasF.
- Anthraniloyl-CoA <=> 2-Methylquinolin-4-ol. Anthraniloyl-CoA + 2 Malonyl-CoA <=> 2-Methylquinolin-4-ol + 3 CO2 + 3 CoA (R12049, EC 2.3.1.-). Catalysed by acyl carrier protein: acpP_1 (Pan241w_13380), acpP_2 (Pan241w_38650).
- Indoleglycerol phosphate <=> Indole. Indoleglycerol phosphate <=> Indole + D-Glyceraldehyde 3-phosphate (R02340, EC 4.2.1.20). Catalysed by tryptophan synthase alpha chain: trpA (Pan241w_07070).
- Chorismate <=> Anthranilate. Chorismate + Ammonia <=> Anthranilate + Pyruvate + H2O (R00985, EC 4.1.3.27). Catalysed by anthranilate synthase component I: trpE (Pan241w_46710).
- Chorismate <=> Anthranilate. Chorismate + L-Glutamine <=> Anthranilate + Pyruvate + L-Glutamate (R00986, EC 4.1.3.27). Catalysed by anthranilate synthase component I: trpE.
- N-(5-Phospho-D-ribosyl)anthranilate <=> 1-(2-Carboxyphenylamino)-1-deoxy-D-ribulose 5-phosphate (R03509, EC 5.3.1.24). Catalysed by phosphoribosylanthranilate isomerase: trpF (Pan241w_33770).
- 1-(2-Carboxyphenylamino)-1-deoxy-D-ribulose 5-phosphate <=> Indoleglycerol phosphate. 1-(2-Carboxyphenylamino)-1-deoxy-D-ribulose 5-phosphate <=> Indoleglycerol phosphate + CO2 + H2O (R03508, EC 4.1.1.48). Catalysed by indole-3-glycerol phosphate synthase: trpC (Pan241w_59820).
- Indoleglycerol phosphate <=> L-Tryptophan. L-Serine + Indoleglycerol phosphate <=> L-Tryptophan + D-Glyceraldehyde 3-phosphate + H2O (R02722, EC 4.2.1.20). Catalysed by tryptophan synthase alpha chain: trpA.
- L-Arogenate <=> L-Phenylalanine. L-Arogenate <=> L-Phenylalanine + H2O + CO2 (R00691, EC 4.2.1.51). Catalysed by chorismate mutase / prephenate dehydratase: pheA.
- trans,trans-Farnesyl diphosphate <=> all-trans-Octaprenyl diphosphate. trans,trans-Farnesyl diphosphate + 5 Isopentenyl diphosphate <=> all-trans-Octaprenyl diphosphate + 5 Diphosphate (R09248, EC 2.5.1.90). Catalysed by octaprenyl-diphosphate synthase: ispB (Pan241w_08760).
- Acyl-carrier protein + Malonyl-CoA <=> Malonyl-[acyl-carrier protein]. Malonyl-CoA + Acyl-carrier protein <=> CoA + Malonyl-[acyl-carrier protein] (R01626, EC 2.3.1.39). Catalysed by [acyl-carrier-protein] S-malonyltransferase: fabD (Pan241w_13360).
- Acetyl-CoA <=> Malonyl-CoA. ATP + Acetyl-CoA + HCO3- <=> ADP + Orthophosphate + Malonyl-CoA (R00742, EC 6.4.1.2). Catalysed by acetyl-CoA carboxylase, biotin carboxylase subunit: accC (Pan241w_03490); acetyl-CoA carboxylase carboxyl transferase subunit beta: accD (Pan241w_25690); acetyl-CoA carboxylase biotin carboxyl carrier protein: accB (Pan241w_03480).
- Acetaldehyde <=> Acetate. Acetaldehyde + NAD+ + H2O <=> Acetate + NADH + H+ (R00710, EC 1.2.1.3). Catalysed by aldehyde dehydrogenase (NAD+): puuC (Pan241w_31230), feaB (Pan241w_39660).
- Acetate <=> Acetyl-CoA. ATP + Acetate + CoA <=> AMP + Diphosphate + Acetyl-CoA (R00235, EC 6.2.1.1). Catalysed by acetyl-CoA synthetase: acsA (Pan241w_01610).

This pathway is Biosynthesis of secondary metabolites - Gimesia alba.
KEGG pathway gaz01110
Class: Pathway map
